KBase model GCF_000300005.1: Terpenoid backbone biosynthesis
Organism: Alloalcanivorax dieselolei B5
12 reactions and 7 genes.
The model file names no subsystems; reactions are grouped by the subsystem or pathway that their identifiers have in BiGG, VMH, KEGG or MetaCyc, so a group may be only a fragment of its pathway.

reaction | equation | compartment | EC | gene rule | PMID
rxn04996_c0: dimethyallyl diphosphate:NADP+ oxidoreductase | NADPH + H+ + 1-Hydroxy-2-methyl-2-butenyl 4-diphosphate → H2O + NADP + DMAPP | cytosol | 1.17.1.2 | B5T_RS18395 | -
rxn01213_c0: Dimethylallyl-diphosphate:isopentenyl-diphosphate | Isopentenyldiphosphate + DMAPP → PPi + H+ + Geranyldiphosphate | cytosol | 2.5.1.1 | B5T_RS04260 | -
rxn01466_c0: Geranyl-diphosphate:isopentenyl-diphosphate geranyltrans-transferase | Isopentenyldiphosphate + Geranyldiphosphate → PPi + H+ + Farnesyldiphosphate | cytosol | 2.5.1.10 | B5T_RS04260 | -
rxn09345_c0: Undecaprenyl diphosphate synthase | 8 Isopentenyldiphosphate + Farnesyldiphosphate ⇌ 8 PPi + 8 H+ + Bactoprenyl diphosphate | cytosol | 2.5.1.31 | B5T_RS09460 | -
rxn13477_c0: (2E,6E)-farnesyl-diphosphate:isopentenyl-diphosphate farnesyltranstransferase (adding 3 isopentenyl units) | 3 Isopentenyldiphosphate + Farnesyldiphosphate → 3 PPi + 3 H+ + all-trans-Hexaprenyl diphosphate | cytosol | 2.5.1.83 | - | -
rxn03958_c0: 1-Deoxy-D-xylulose-5-phosphate isomeroreductase | NADP + 2-C-methyl-D-erythritol4-phosphate ⇌ NADPH + H+ + 1-deoxy-D-xylulose5-phosphate | cytosol | 1.1.1.267 | B5T_RS09470 | -
rxn08352_c0: 1-hydroxy-2-methyl-2-(E)-butenyl 4-diphosphate reductase (dmpp) | NADH + H+ + 1-Hydroxy-2-methyl-2-butenyl 4-diphosphate → H2O + NAD + DMAPP | cytosol | 1.17.1.2 | B5T_RS18395 | -
rxn08756_c0: isopentenyl-diphosphate:NAD+ oxidoreductase | NADH + H+ + 1-Hydroxy-2-methyl-2-butenyl 4-diphosphate → H2O + NAD + Isopentenyldiphosphate | cytosol | 1.17.1.2 | B5T_RS18395 | -
rxn03907_c0: CTP: 2-C-Methyl-D-erythritol 4-phosphate cytidylyltransferase | CTP + 2-C-methyl-D-erythritol4-phosphate ⇌ PPi + 4--cytidine5-diphospho-2-C-methyl-D-erythritol | cytosol | 2.7.7.60 | B5T_RS09550 | -
rxn03908_c0: ATP:4-(Cytidine 5'-diphospho)-2-C-methyl-D-erythritol 2-phosphotransferase | ATP + 4--cytidine5-diphospho-2-C-methyl-D-erythritol ⇌ ADP + H+ + 2-phospho-4--cytidine5-diphospho-2-C-methyl-D-erythritol | cytosol | 2.7.1.148 | B5T_RS17920 | -
rxn03910_c0: 2-Phospho-4-(cytidine 5'-diphospho)-2-C-methyl-D-erythritol CMP-lyase (cyclizing) | 2-phospho-4--cytidine5-diphospho-2-C-methyl-D-erythritol ⇌ CMP + 2-C-methyl-D-erythritol2-4-cyclodiphosphate | cytosol | 4.6.1.12 | B5T_RS09555 | -
rxn04113_c0: isopentenyl-diphosphate:NAD(P)+ oxidoreductase | NADPH + H+ + 1-Hydroxy-2-methyl-2-butenyl 4-diphosphate → H2O + NADP + Isopentenyldiphosphate | cytosol | 1.17.1.2 | B5T_RS18395 | -

Genes: B5T_RS18395, B5T_RS09470, B5T_RS09555, B5T_RS17920, B5T_RS09550, B5T_RS04260, B5T_RS09460